AGORA2 Helicobacter pylori CCHI 33: Zeatin biosynthesis
Organism: Helicobacter pylori CCHI 33
3 reactions and 3 genes.
Reactions are grouped by the subsystem they have in other AGORA2 strains.

- ATP + Dimethylallyl diphosphate + H+ <-> Isopentenyladenosine-5-triphosphate + Diphosphate in the cytoplasm. 2-Isopentenyl-diphosphate:ATP delta2-isopentenyltransferase, encoded by WP_001921089.1 or A608_RS08855.
- O-Acetyl-L-serine + trans-Zeatin <-> Acetate + H+ + Lupinate in the cytoplasm. O-Acetyl-L-serine acetate-lyase (adding N6-substituted adenine), encoded by WP_001920485.1.
- ADP + Dimethylallyl diphosphate + H+ <-> Isopnetenyladenosine-5-diphosphate + Diphosphate in the cytoplasm. 2-Isopentenyl-diphosphate:ADP delta2-isopentenyltransferase, encoded by A608_RS08855 or WP_001921089.1.

Genes: WP_001921089.1, A608_RS08855, WP_001920485.1